Generated by homology with MetaCyc database (JunGeng/Microbiota-D3), a genome-scale metabolic model of Pseudoflavonifractor capillosus ATCC 29799: subsystems with one or two reactions (part 1 of 4)

hydrogen sulfide biosynthesis II (mammalian)
- L-cysteine + H2O -> ammonium + hydrogen sulfide + pyruvate in the system. L-cysteine desulfhydrase;L-cysteine desulfidase (EC 4.4.1.1, 4.4.1.28), encoded by WP_006572057.1 or WP_006572761.1.

L-lactaldehyde degradation (anaerobic)
- NAD+ + (S)-propane-1,2-diol <-> (S)-lactaldehyde + NADH + H+ in the system. L-1,2-propanediol oxidoreductase;L-lactaldehyde reductase (EC 1.1.1.77), encoded by WP_006570778.1.

CMP-legionaminate biosynthesis I
- beta-D-fructofuranose 6-phosphate + L-glutamine <-> D-Glucosamine phosphate + L-glutamate in the system. glutamine:fructose-6-phosphate amidotransferase;D-glucosamine-6-phosphate synthase;glutaminemdashfructose-6-phosphate transaminase;glucosamine:fructose-6-phosphate aminotransferase;L-glutaminemdashD-fructose-6-phosphate aminotransferase;glucosamine-fructose-6-phosphate aminotransferase (EC 2.6.1.16), encoded by WP_006575187.1.
- D-Glucosamine phosphate <-> alpha-D-glucosamine 1-phosphate in the system. phosphoglucosamine mutase (EC 5.4.2.10), encoded by WP_006572586.1.

UDP-N-acetyl-D-galactosamine biosynthesis III
- D-glucose-6-phosphate <-> beta-D-fructofuranose 6-phosphate in the system. phosphohexose isomerase;phosphoglucose isomerase;glucose-6-phosphate isomerase;Glucose-6-phosphate isomerase;glucose 6-phosphate isomerase (EC 5.3.1.9), encoded by WP_040648040.1.
- beta-D-fructofuranose 6-phosphate + L-glutamine <-> D-Glucosamine phosphate + L-glutamate in the system. glutamine:fructose-6-phosphate amidotransferase;D-glucosamine-6-phosphate synthase;glutaminemdashfructose-6-phosphate transaminase;glucosamine:fructose-6-phosphate aminotransferase;L-glutaminemdashD-fructose-6-phosphate aminotransferase;glucosamine-fructose-6-phosphate aminotransferase (EC 2.6.1.16), encoded by WP_006575187.1.

NAD de novo biosynthesis I (from aspartate)
- L-aspartate + oxygen -> hydrogen peroxide + 2-iminosuccinate + H+ in the system. L-aspartate oxidase (EC 1.4.3.16), encoded by WP_006574913.1.

nicotine biosynthesis
- L-aspartate + oxygen -> hydrogen peroxide + 2-iminosuccinate + H+ in the system. L-aspartate oxidase (EC 1.4.3.16), encoded by WP_006574913.1.

superpathway of nicotine biosynthesis
- L-aspartate + oxygen -> hydrogen peroxide + 2-iminosuccinate + H+ in the system. L-aspartate oxidase (EC 1.4.3.16), encoded by WP_006574913.1.

L-arabinose degradation III
- L-arabinonate -> 2-dehydro-3-deoxy-L-arabinonate + H2O in the system. L-arabinonate dehydratase;L-arabonate dehydratase (EC 4.2.1.25), encoded by WP_006571548.1 or WP_006571549.1 or WP_006571552.1 or WP_006571553.1 or WP_006571554.1.

L-arabinose degradation IV
- L-arabinonate -> 2-dehydro-3-deoxy-L-arabinonate + H2O in the system. L-arabinonate dehydratase;L-arabonate dehydratase (EC 4.2.1.25), encoded by WP_006571548.1 or WP_006571549.1 or WP_006571552.1 or WP_006571553.1 or WP_006571554.1.

butanol and isobutanol biosynthesis (engineered)
- butan-1-ol + NAD+ <-> butan-1-al + NADH + H+ in the system. butanol dehydrogenase;butyraldehyde reductase, encoded by WP_006574515.1 or WP_040647233.1.

pyruvate fermentation to butanol II (engineered)
- butan-1-ol + NAD+ <-> butan-1-al + NADH + H+ in the system. butanol dehydrogenase;butyraldehyde reductase, encoded by WP_006574515.1 or WP_040647233.1.
- butan-1-al + CoA + NAD(P)+ <-> butanoyl-CoA + NADH-P-OR-NOP + H+ in the system. butanal dehydrogenase (EC 1.2.1.57), encoded by WP_040647233.1.

D-glucosaminate degradation
- 2-dehydro-3-deoxy-D-gluconate 6-phosphate -> D-glyceraldehyde 3-phosphate + pyruvate in the system. 2-dehydro-3-deoxy-D-gluconate-6-phosphate aldolase;2-keto-3-deoxygluconate 6-phosphate aldolase;2-dehydro-3-deoxy-phosphogluconate aldolase;2-dehydro-3-deoxy-D-gluconate-6-phosphate D-glyceraldehyde-3-phosphate-lyase (pyruvate-forming) (EC 4.1.2.55, 4.1.2.14), encoded by WP_006574239.1 or WP_006575164.1.

Entner-Doudoroff shunt
- 2-dehydro-3-deoxy-D-gluconate 6-phosphate -> D-glyceraldehyde 3-phosphate + pyruvate in the system. 2-dehydro-3-deoxy-D-gluconate-6-phosphate aldolase;2-keto-3-deoxygluconate 6-phosphate aldolase;2-dehydro-3-deoxy-phosphogluconate aldolase;2-dehydro-3-deoxy-D-gluconate-6-phosphate D-glyceraldehyde-3-phosphate-lyase (pyruvate-forming) (EC 4.1.2.55, 4.1.2.14), encoded by WP_006574239.1 or WP_006575164.1.

(aminomethyl)phosphonate degradation
- diphosphate + H2O -> H+ + 2 phosphate in the system. inorganic pyrophosphatase;inorganic diphosphatase;diphosphate phosphatase (EC 3.6.1.1), encoded by WP_006572903.1.

glyphosate degradation III
- diphosphate + H2O -> H+ + 2 phosphate in the system. inorganic pyrophosphatase;inorganic diphosphatase;diphosphate phosphatase (EC 3.6.1.1), encoded by WP_006572903.1.

adenine salvage
- hypoxanthine + 5-phospho-alpha-D-ribose 1-diphosphate -> IMP + diphosphate in the system. hypoxanthine phosphoribosyltransferase (EC 2.4.2.8), encoded by WP_006573768.1.

L-serine biosynthesis II
- (R)-glycerate + NAD(P)+ <-> NADH-P-OR-NOP + hydroxypyruvate + H+ in the system. hydroxypyruvate reductase;hydroxypyruvate oxidoreductase;hydroxypyruvate reductase Me (EC 1.1.1.81), encoded by WP_006572839.1.

[2Fe-2S] iron-sulfur cluster biosynthesis
- L-cysteine + -Cys- -> L-alanine + 3-disulfanylalanine residue in the system. cysteine desulfurase;L-cysteine desulfurase (EC 2.8.1.7), encoded by WP_006573324.1 or WP_040645937.1.

L-methionine biosynthesis III
- 5-METHYL-THF-GLU-N + L-homocysteine -> L-methionine + H4PteGlun in the system. cob(I)alamin-dependent methionine synthase (EC 2.1.1.13), encoded by WP_006574130.1.

L-methionine salvage from L-homocysteine
- 5-METHYL-THF-GLU-N + L-homocysteine -> L-methionine + H4PteGlun in the system. cob(I)alamin-dependent methionine synthase (EC 2.1.1.13), encoded by WP_006574130.1.

caffeine degradation III (bacteria, via demethylation)
- NAD+ + H2O + xanthine <-> NADH + H+ + urate in the system. xanthine:NAD+ oxidoreductase;xanthine dehydrogenase (EC 1.17.1.4), encoded by WP_006572137.1 or WP_006572138.1 or WP_006572139.1.

guanosine nucleotides degradation I
- NAD+ + H2O + xanthine <-> NADH + H+ + urate in the system. xanthine:NAD+ oxidoreductase;xanthine dehydrogenase (EC 1.17.1.4), encoded by WP_006572137.1 or WP_006572138.1 or WP_006572139.1.

guanosine nucleotides degradation II
- guanine + H+ + H2O -> ammonium + xanthine in the system. guanine deaminase (EC 3.5.4.3), encoded by WP_040646640.1.
- NAD+ + H2O + xanthine <-> NADH + H+ + urate in the system. xanthine:NAD+ oxidoreductase;xanthine dehydrogenase (EC 1.17.1.4), encoded by WP_006572137.1 or WP_006572138.1 or WP_006572139.1.

theophylline degradation
- NAD+ + H2O + xanthine <-> NADH + H+ + urate in the system. xanthine:NAD+ oxidoreductase;xanthine dehydrogenase (EC 1.17.1.4), encoded by WP_006572137.1 or WP_006572138.1 or WP_006572139.1.

3,8-divinyl-chlorophyllide a biosynthesis II (anaerobic)
- coproporphyrinogen III + 2 S-Adenosyl-L-methionine -> 2 CO2 + 2 5'-deoxyadenosine + 2 L-methionine + protoporphyrinogen IX in the system. coproporphyrinogen dehydrogenase;coproporphyrinogen III dehydrogenase (EC 1.3.98.3), encoded by WP_006571083.1 or WP_006571865.1.

heme b biosynthesis II (anaerobic)
- coproporphyrinogen III + 2 S-Adenosyl-L-methionine -> 2 CO2 + 2 5'-deoxyadenosine + 2 L-methionine + protoporphyrinogen IX in the system. coproporphyrinogen dehydrogenase;coproporphyrinogen III dehydrogenase (EC 1.3.98.3), encoded by WP_006571083.1 or WP_006571865.1.

guanine and guanosine salvage
- guanosine + phosphate <-> guanine + alpha-D-ribose-1-phosphate in the system. guanosine phosphorylase (EC 2.4.2.15, 2.4.2.1), encoded by WP_006572018.1 or WP_006573269.1.
- guanine + 5-phospho-alpha-D-ribose 1-diphosphate -> GMP + diphosphate in the system. guanine phosphoribosyltransferase (EC 2.4.2.8), encoded by WP_006573768.1.

guanine and guanosine salvage II
- guanine + 5-phospho-alpha-D-ribose 1-diphosphate -> GMP + diphosphate in the system. guanine phosphoribosyltransferase (EC 2.4.2.8), encoded by WP_006573768.1.

S-methyl-5-thio-alpha-D-ribose 1-phosphate degradation I
- 4-(methylsulfanyl)-2-oxobutanoate + L-glutamine <-> 2-oxoglutaramate + L-methionine in the system. 2-oxo-4-methylthiobutanoate-glutamine aminotransferase;2-oxo-4-methylthiobutanoate aminotransferase, encoded by WP_006575217.1.
- S-methyl-5-thio-alpha-D-ribose 1-phosphate -> 5-(methylsulfanyl)-ribulose 1-phosphate in the system. 5-methylthioribose-1-phosphate isomerase (EC 5.3.1.23), encoded by WP_006574374.1.

tRNA-uridine 2-thiolation (yeast mitochondria)
- an oxidized electron carrier + glycine + GTP + (-)CH2H4folate + H2O + a tRNA uridine34 -> DIHYDROFOLATE-GLU-N + A(H2) + GDP + 2 H+ + phosphate + 5-carbo-me-ami-me-ur-34-tRNALeu in the system. 5-carboxymethylaminomethyluridineuridine-[tRNA] synthase;5-carboxymethylaminomethyluridine-tRNA synthase, encoded by WP_006571013.1.
- L-cysteine + -Cys- -> L-alanine + C15812 in the system. cysteine desulfurase;L-cysteine:[protein cysteine] sulfurtransferase, encoded by WP_006573324.1 or WP_040645937.1.

purine deoxyribonucleosides salvage
- ATP + dGMP <-> ADP + dGDP in the system. dGMP kinase;deoxyguanylate kinase (EC 2.7.4.13, 2.7.4.12), encoded by WP_006572497.1.
- ATP + dGDP -> ADP + dGTP in the system. dGDP kinase (EC 2.7.4.6), encoded by WP_006573424.1.

methylglyoxal degradation I
- (R)-S-lactoylglutathione + H2O -> (R)-lactate + glutathione + H+ in the system. S-lactoylglutathione hydrolase;glyoxalase II (cytoplasmic);hydroxyacylglutathione hydrolase (EC 3.1.2.6), encoded by WP_040646534.1.

folate polyglutamylation
- L-serine + H4PteGlun <-> glycine + (-)CH2H4folate + H2O in the system. serine hydroxymethyltransferase;5,10-methylenetetrahydrofolate:glycine hydroxymethyltransferase (EC 2.1.2.1), encoded by WP_006572646.1.
- ATP + formate + H4PteGlun <-> ADP + FORMYL-THF-GLU-N + phosphate in the system. formate--tetrahydrofolate ligase;formate:tetrahydrofolate ligase;formyltetrahydrofolate synthetase;formate:tetrahydropteroylpolyglutamate ligase;formate-tetrahydrofolate ligase (EC 6.3.4.3), encoded by WP_040645927.1.

glycine betaine degradation I
- L-serine + H4PteGlun <-> glycine + (-)CH2H4folate + H2O in the system. serine hydroxymethyltransferase;5,10-methylenetetrahydrofolate:glycine hydroxymethyltransferase (EC 2.1.2.1), encoded by WP_006572646.1.
- 2-iminopropanoate + H2O -> ammonium + pyruvate in the system. 2-iminopropanoate deaminase (EC 3.5.99.10), encoded by WP_006572762.1 or WP_006574264.1.

glycine betaine degradation II (mammalian)
- L-serine + H4PteGlun <-> glycine + (-)CH2H4folate + H2O in the system. serine hydroxymethyltransferase;5,10-methylenetetrahydrofolate:glycine hydroxymethyltransferase (EC 2.1.2.1), encoded by WP_006572646.1.

glycine biosynthesis I
- L-serine + H4PteGlun <-> glycine + (-)CH2H4folate + H2O in the system. serine hydroxymethyltransferase;5,10-methylenetetrahydrofolate:glycine hydroxymethyltransferase (EC 2.1.2.1), encoded by WP_006572646.1.

photorespiration
- L-serine + H4PteGlun <-> glycine + (-)CH2H4folate + H2O in the system. serine hydroxymethyltransferase;5,10-methylenetetrahydrofolate:glycine hydroxymethyltransferase (EC 2.1.2.1), encoded by WP_006572646.1.

chitobiose degradation
- N-monoacetylchitobiose 6'-phosphate + H2O -> GLUM + N-Acetyl-D-glucosamine 6-phosphate in the system. monoacetylchitobiose-6-phosphate hydrolase (EC 3.2.1.86), encoded by WP_006573743.1 or WP_040646118.1.

muropeptide degradation
- L-alanyl-L-glutamate + H2O -> L-glutamate + L-alanine in the system. alanylglutamate dipeptidase (EC 3.4.13.18), encoded by WP_006571026.1.

ethylene glycol degradation
- ethylene glycol + NAD+ <-> glycolaldehyde + NADH + H+ in the system. glycolaldehyde reductase (EC 1.1.1.77), encoded by WP_006570778.1.

glycerol degradation I
- ATP + glycerol <-> ADP + sn-glycerol 3-phosphate + H+ in the system. glycerol kinase (EC 2.7.1.30), encoded by WP_040646202.1.

glycerol degradation II
- glycerol + NAD+ <-> dihydroxyacetone + NADH + H+ in the system. glycerol dehydrogenase (EC 1.1.1.6), encoded by WP_006570742.1.

glycerol degradation V
- glycerol + NAD+ <-> dihydroxyacetone + NADH + H+ in the system. glycerol dehydrogenase (EC 1.1.1.6), encoded by WP_006570742.1.

CDP-diacylglycerol biosynthesis I
- glycerone phosphate + NADH-P-OR-NOP + H+ -> sn-glycerol 3-phosphate + NAD(P)+ in the system. glycerol-3-phosphate dehydrogenase (EC 1.1.1.94), encoded by WP_006572652.1.

CDP-diacylglycerol biosynthesis II
- glycerone phosphate + NADH-P-OR-NOP + H+ -> sn-glycerol 3-phosphate + NAD(P)+ in the system. glycerol-3-phosphate dehydrogenase (EC 1.1.1.94), encoded by WP_006572652.1.

CDP-diacylglycerol biosynthesis III
- glycerone phosphate + NADH-P-OR-NOP + H+ -> sn-glycerol 3-phosphate + NAD(P)+ in the system. glycerol-3-phosphate dehydrogenase (EC 1.1.1.94), encoded by WP_006572652.1.
- Acyl-[acyl-carrier protein] + phosphate <-> Acyl carrier protein + Acyl-Phosphates in the system. phosphate acyltransferase, encoded by WP_006575103.1.

L-glutamate biosynthesis III
- L-glutamate + NADP+ + H2O <-> 2-oxoglutarate + ammonium + NADPH + H+ in the system. glutamate dehydrogenase 1 (NADP-dependent);glutamate dehydrogenase 2 (NADP-dependent);glutamate dehydrogenase (NADP-dependent);L-glutamate:NADP+ oxidoreductase (deaminating) (EC 1.4.1.4), encoded by WP_006572802.1.

nitrate reduction V (assimilatory)
- L-glutamate + NADP+ + H2O <-> 2-oxoglutarate + ammonium + NADPH + H+ in the system. glutamate dehydrogenase 1 (NADP-dependent);glutamate dehydrogenase 2 (NADP-dependent);glutamate dehydrogenase (NADP-dependent);L-glutamate:NADP+ oxidoreductase (deaminating) (EC 1.4.1.4), encoded by WP_006572802.1.

nitrate reduction VI (assimilatory)
- L-glutamate + NADP+ + H2O <-> 2-oxoglutarate + ammonium + NADPH + H+ in the system. glutamate dehydrogenase 1 (NADP-dependent);glutamate dehydrogenase 2 (NADP-dependent);glutamate dehydrogenase (NADP-dependent);L-glutamate:NADP+ oxidoreductase (deaminating) (EC 1.4.1.4), encoded by WP_006572802.1.

L-glutamine degradation I
- L-glutamine + H2O -> ammonium + L-glutamate in the system. glutaminase;glutaminase B (EC 3.5.1.38, 3.5.1.2), encoded by WP_052647129.1.

L-glutamate biosynthesis IV
- 2-oxoglutarate + L-glutamine + NADH + H+ -> 2 L-glutamate + NAD+ in the system. glutamate synthase (NADH-dependent) (EC 1.4.1.14), encoded by WP_040646229.1.

ammonia assimilation cycle I
- 2-oxoglutarate + L-glutamine + NADH + H+ -> 2 L-glutamate + NAD+ in the system. glutamate synthase (NADH-dependent) (EC 1.4.1.14), encoded by WP_040646229.1.

uracil degradation III
- (Z)-3-ureidoacrylate peracid + H2O -> carbamate + (Z)-3-peroxyaminoacrylate + H+ in the system. peroxyureidoacrylate amidohydrolase, encoded by WP_006571949.1. PMID 20400551.

beta-D-glucuronide and D-glucuronate degradation
- aldehydo-D-glucuronate <-> (2S,3S,4S)-2,3,4,6-tetrahydroxy-5-oxohexanoate in the system. D-glucuronate isomerase (EC 5.3.1.12), encoded by WP_006574235.1 or WP_006575166.1.

N-acetylglucosamine degradation I
- alpha-D-glucosamine 6-phosphate + H2O <-> ammonium + beta-D-fructofuranose 6-phosphate in the system. glucosamine 6-phosphate isomerase;glucosamine-6-phosphate deaminase (EC 3.5.99.6), encoded by WP_040646573.1.
- N-Acetyl-D-glucosamine 6-phosphate + H2O -> acetate + D-Glucosamine phosphate in the system. N-acetylglucosamine-6-phosphate deacetylase (EC 3.5.1.25), encoded by WP_006574099.1.

chitin degradation I (archaea)
- alpha-D-glucosamine 6-phosphate + H2O <-> ammonium + beta-D-fructofuranose 6-phosphate in the system. glucosamine 6-phosphate isomerase;glucosamine-6-phosphate deaminase (EC 3.5.99.6), encoded by WP_040646573.1.

chitin derivatives degradation
- alpha-D-glucosamine 6-phosphate + H2O <-> ammonium + beta-D-fructofuranose 6-phosphate in the system. glucosamine 6-phosphate isomerase;glucosamine-6-phosphate deaminase (EC 3.5.99.6), encoded by WP_040646573.1.
- N-Acetyl-D-glucosamine 6-phosphate + H2O -> acetate + D-Glucosamine phosphate in the system. N-acetylglucosamine-6-phosphate deacetylase (EC 3.5.1.25), encoded by WP_006574099.1.

phytate degradation I
- 1D-myo-inositol 1-monophosphate + H2O -> myo-inositol + phosphate in the system. inositol-1-phosphate monophosphatase;myo-inositol 1-phosphate monophosphatase;inositol-1(or 4)-monophosphatase;myo-inositol-1-phosphate monophosphatase;inositol-phosphate phosphatase (EC 3.1.3.25), encoded by WP_006571386.1.
- 1D-myo-inositol 2-monophosphate + H2O -> myo-inositol + phosphate in the system. myo-inositol-monophosphate phosphohydrolase;inositol monophosphatase (EC 3.1.3.25), encoded by WP_006571386.1.

pseudouridine degradation
- ribose-5-phosphate + uracil <-> pseudouridine 5'-phosphate + H2O in the system. pseudouridine-5'-phosphate glycosidase (EC 4.2.1.70), encoded by WP_006570787.1.
- ATP + pseudouridine -> ADP + H+ + pseudouridine 5'-phosphate in the system. pseudouridine kinase (EC 2.7.1.83), encoded by WP_006570788.1.

GDP-glucose biosynthesis
- ATP + D-Glucose -> ADP + D-glucose-6-phosphate + H+ in the system. glucokinase;alpha-D-glucopyranose 6-kinase;ATP:D-glucose 6-phosphotransferase;hexokinase (EC 2.7.1.1, 2.7.1.2), encoded by WP_006571473.1 or WP_006572050.1 or WP_006574737.1.
- alpha-D-glucopyranose 1-phosphate <-> D-glucose-6-phosphate in the system. phosphoglucomutase;alpha-phosphoglucomutase (EC 5.4.2.2), encoded by WP_006570864.1.

glucose and glucose-1-phosphate degradation
- ATP + D-Glucose -> ADP + D-glucose-6-phosphate + H+ in the system. glucokinase;alpha-D-glucopyranose 6-kinase;ATP:D-glucose 6-phosphotransferase;hexokinase (EC 2.7.1.1, 2.7.1.2), encoded by WP_006571473.1 or WP_006572050.1 or WP_006574737.1.
- alpha-D-glucopyranose 1-phosphate <-> D-glucose-6-phosphate in the system. phosphoglucomutase;alpha-phosphoglucomutase (EC 5.4.2.2), encoded by WP_006570864.1.

sucrose degradation III (sucrose invertase)
- ATP + D-Glucose -> ADP + D-glucose-6-phosphate + H+ in the system. glucokinase;alpha-D-glucopyranose 6-kinase;ATP:D-glucose 6-phosphotransferase;hexokinase (EC 2.7.1.1, 2.7.1.2), encoded by WP_006571473.1 or WP_006572050.1 or WP_006574737.1.
- D-glucose-6-phosphate <-> beta-D-fructofuranose 6-phosphate in the system. phosphohexose isomerase;phosphoglucose isomerase;glucose-6-phosphate isomerase;Glucose-6-phosphate isomerase;glucose 6-phosphate isomerase (EC 5.3.1.9), encoded by WP_040648040.1.

trehalose degradation I (low osmolarity)
- alpha,alpha-trehalose 6-phosphate + H2O -> D-glucose-6-phosphate + D-Glucose in the system. trehalose-6-phosphate hydrolase (EC 3.2.1.93), encoded by WP_006571642.1.
- ATP + D-Glucose -> ADP + D-glucose-6-phosphate + H+ in the system. glucokinase;alpha-D-glucopyranose 6-kinase;ATP:D-glucose 6-phosphotransferase;hexokinase (EC 2.7.1.1, 2.7.1.2), encoded by WP_006571473.1 or WP_006572050.1 or WP_006574737.1.

trehalose degradation II (cytosolic)
- ATP + D-Glucose -> ADP + D-glucose-6-phosphate + H+ in the system. glucokinase;alpha-D-glucopyranose 6-kinase;ATP:D-glucose 6-phosphotransferase;hexokinase (EC 2.7.1.1, 2.7.1.2), encoded by WP_006571473.1 or WP_006572050.1 or WP_006574737.1.

trehalose degradation IV
- ATP + D-Glucose -> ADP + D-glucose-6-phosphate + H+ in the system. glucokinase;alpha-D-glucopyranose 6-kinase;ATP:D-glucose 6-phosphotransferase;hexokinase (EC 2.7.1.1, 2.7.1.2), encoded by WP_006571473.1 or WP_006572050.1 or WP_006574737.1.

trehalose degradation V
- ATP + D-Glucose -> ADP + D-glucose-6-phosphate + H+ in the system. glucokinase;alpha-D-glucopyranose 6-kinase;ATP:D-glucose 6-phosphotransferase;hexokinase (EC 2.7.1.1, 2.7.1.2), encoded by WP_006571473.1 or WP_006572050.1 or WP_006574737.1.
- alpha-D-glucopyranose 1-phosphate <-> D-glucose-6-phosphate in the system. phosphoglucomutase;alpha-phosphoglucomutase (EC 5.4.2.2), encoded by WP_006570864.1.

UDP-alpha-D-glucose biosynthesis I
- alpha-D-glucopyranose 1-phosphate + H+ + UTP <-> UDP-alpha-D-glucose + diphosphate in the system. UTP-glucose-1-phosphate uridylyltransferase;UTP--glucose-1-phosphate uridylyltransferase;UDP-glucose pyrophosphorylase;UTPmdashglucose-1-phosphate uridylyltransferase;UTP:glucose-1-phosphate uridylyltransferase;UDP-galactose/glucose pyrophosphorylase;UDP-D-glucose pyrophosphorylase (EC 2.7.7.64, 2.7.7.9), encoded by WP_006572926.1. PMID 16829585.
- alpha-D-glucopyranose 1-phosphate <-> D-glucose-6-phosphate in the system. phosphoglucomutase;alpha-phosphoglucomutase (EC 5.4.2.2), encoded by WP_006570864.1.

glycogen biosynthesis I (from ADP-D-Glucose)
- ATP + alpha-D-glucopyranose 1-phosphate + H+ -> ADP-alpha-D-glucose + diphosphate in the system. ADP-glucose pyrophosphorylase;glucose 1-phosphate adenylyltransferase;glucose-1-phosphate adenylyltransferase (EC 2.7.7.27), encoded by WP_006573331.1.
- alpha-D-glucopyranose 1-phosphate <-> D-glucose-6-phosphate in the system. phosphoglucomutase;alpha-phosphoglucomutase (EC 5.4.2.2), encoded by WP_006570864.1.

Escherichia coli serotype O86 O-antigen biosynthesis
- di-trans,octa-cis-undecaprenyl phosphate + UDP-N-acetyl-alpha-D-glucosamine -> N-acetyl-alpha-D-glucosaminyldiphospho-ditrans,octacis-undecaprenol + UMP in the system. undecaprenyl-phosphate N-acetylglucosaminyl 1-phosphate transferase;UDP-N-acetylglucosaminemdashundecaprenyl-phosphate N-acetylglucosaminephosphotransferase (EC 2.7.8.33), encoded by WP_006574505.1.

Escherichia coli serotype O9a O-antigen biosynthesis
- di-trans,octa-cis-undecaprenyl phosphate + UDP-N-acetyl-alpha-D-glucosamine -> N-acetyl-alpha-D-glucosaminyldiphospho-ditrans,octacis-undecaprenol + UMP in the system. undecaprenyl-phosphate N-acetylglucosaminyl 1-phosphate transferase;UDP-N-acetylglucosaminemdashundecaprenyl-phosphate N-acetylglucosaminephosphotransferase (EC 2.7.8.33), encoded by WP_006574505.1.

beta-D-galactosaminyl-(1rarr3)-N-acetyl-alpha-D-galactosamine biosynthesis
- di-trans,octa-cis-undecaprenyl phosphate + UDP-N-acetyl-alpha-D-glucosamine -> N-acetyl-alpha-D-glucosaminyldiphospho-ditrans,octacis-undecaprenol + UMP in the system. undecaprenyl-phosphate N-acetylglucosaminyl 1-phosphate transferase;UDP-N-acetylglucosaminemdashundecaprenyl-phosphate N-acetylglucosaminephosphotransferase (EC 2.7.8.33), encoded by WP_006574505.1.

enterobacterial common antigen biosynthesis
- di-trans,octa-cis-undecaprenyl phosphate + UDP-N-acetyl-alpha-D-glucosamine -> N-acetyl-alpha-D-glucosaminyldiphospho-ditrans,octacis-undecaprenol + UMP in the system. undecaprenyl-phosphate N-acetylglucosaminyl 1-phosphate transferase;UDP-N-acetylglucosaminemdashundecaprenyl-phosphate N-acetylglucosaminephosphotransferase (EC 2.7.8.33), encoded by WP_006574505.1.

2-O-alpha-mannosyl-D-glycerate degradation
- ATP + (R)-glycerate -> 2-phospho-D-glycerate + ADP + H+ in the system. glycerate 2-kinase (EC 2.7.1.165), encoded by WP_040647777.1.

D-galactarate degradation I
- NADH-P-OR-NOP + H+ + tartronate semialdehyde -> (R)-glycerate + NAD(P)+ in the system. tartronate semialdehyde reductase (EC 1.1.1.60), encoded by WP_040647987.1.
- ATP + (R)-glycerate -> 2-phospho-D-glycerate + ADP + H+ in the system. glycerate 2-kinase (EC 2.7.1.165), encoded by WP_040647777.1.

D-glucarate degradation I
- NADH-P-OR-NOP + H+ + tartronate semialdehyde -> (R)-glycerate + NAD(P)+ in the system. tartronate semialdehyde reductase (EC 1.1.1.60), encoded by WP_040647987.1.
- ATP + (R)-glycerate -> 2-phospho-D-glycerate + ADP + H+ in the system. glycerate 2-kinase (EC 2.7.1.165), encoded by WP_040647777.1.

glycolate and glyoxylate degradation I
- ATP + (R)-glycerate -> 2-phospho-D-glycerate + ADP + H+ in the system. glycerate 2-kinase (EC 2.7.1.165), encoded by WP_040647777.1.

tetrahydrofolate salvage from 5,10-methenyltetrahydrofolate
- 5-10-METHENYL-THF-GLU-N + H2O <-> FORMYL-THF-GLU-N + H+ in the system. methenyl tetrahydrofolate cyclohydrolase;methenyltetrahydrofolate cyclohydrolase;5,10-methenyltetrahydrofolate 5-hydrolase (decyclizing);5,10-methenyl-tetrahydropteroyl-[gamma-Glu] 5-hydrolase (decyclizing) (EC 3.5.4.9), encoded by WP_006572619.1.
- N1-(5-phospho-beta-D-ribosyl)glycinamide + FORMYL-THF-GLU-N <-> N2-formyl-N1-(5-phospho-beta-D-ribosyl)glycinamide + H+ + H4PteGlun in the system. phosphoribosylglycinamide formyltransferase (EC 2.1.2.2), encoded by WP_052647274.1.

anhydromuropeptides recycling II
- N-acetyl-beta-D-glucosamine-1,6-anhydro-N-acetyl-beta-D-muramate + H2O -> 1,6-anhydro-N-acetyl-beta-muramate + N-acetyl-beta-D-glucosamine in the system. beta-N-acetylhexosaminidase;glcNAc-1,6-anhMurNAcaminidase (EC 3.2.1.52), encoded by WP_006572241.1.

aminopropylcadaverine biosynthesis
- cadaverine + S-adenosyl 3-(methylsulfanyl)propylamine -> S-methyl-5'-thioadenosine + aminopropylcadaverine + H+ in the system. aminopropylcadaverine synthase, encoded by WP_006572515.1.

O-antigen building blocks biosynthesis (E. coli)
- UDP-alpha-D-galactose <-> UDP-alpha-D-galactofuranose in the system. UDP-galactopyranose mutase (EC 5.4.99.9), encoded by WP_006572904.1.

UDP-alpha-D-galactofuranose biosynthesis
- UDP-alpha-D-galactose <-> UDP-alpha-D-galactofuranose in the system. UDP-galactopyranose mutase (EC 5.4.99.9), encoded by WP_006572904.1.

mycolyl-arabinogalactan-peptidoglycan complex biosynthesis
- UDP-alpha-D-glucose <-> UDP-alpha-D-galactose in the system. UDP-glucose 4-epimerase;UDP-galactose 4-epimerase;UDP-D-glucose/UDP-D-galactose 4-epimerase;UDP-glucose-4-epimerase (EC 5.1.3.2), encoded by WP_006571610.1 or WP_006575138.1.
- UDP-alpha-D-galactose <-> UDP-alpha-D-galactofuranose in the system. UDP-galactopyranose mutase (EC 5.4.99.9), encoded by WP_006572904.1.

superpathway of UDP-glucose-derived O-antigen building blocks biosynthesis
- UDP-alpha-D-glucose <-> UDP-alpha-D-galactose in the system. UDP-glucose 4-epimerase;UDP-galactose 4-epimerase;UDP-D-glucose/UDP-D-galactose 4-epimerase;UDP-glucose-4-epimerase (EC 5.1.3.2), encoded by WP_006571610.1 or WP_006575138.1.
- UDP-alpha-D-galactose <-> UDP-alpha-D-galactofuranose in the system. UDP-galactopyranose mutase (EC 5.4.99.9), encoded by WP_006572904.1.

pectin degradation II
- aldehydo-D-galacturonate <-> D-tagaturonate in the system. D-galacturonate isomerase (EC 5.3.1.12), encoded by WP_006574235.1 or WP_006575166.1.

D-galactose detoxification
- alpha-D-galactopyranose + ATP <-> ADP + alpha-D-galactose 1-phosphate + H+ in the system. galactokinase (EC 2.7.1.6), encoded by WP_040647962.1.
- UDP-alpha-D-glucose <-> UDP-alpha-D-galactose in the system. UDP-glucose 4-epimerase;UDP-galactose 4-epimerase;UDP-D-glucose/UDP-D-galactose 4-epimerase;UDP-glucose-4-epimerase (EC 5.1.3.2), encoded by WP_006571610.1 or WP_006575138.1.

TCA cycle II (plants and fungi)
- (S)-malate <-> fumarate + H2O in the system. fumarase;fumarate hydratase;fumarase C;fumarase A;fumarase B (EC 4.2.1.2), encoded by WP_006572842.1.
- acetyl-CoA + oxaloacetate + H2O -> citrate + CoA + H+ in the system. citrate synthase (EC 2.3.3.16, 2.3.3.1), encoded by WP_006573590.1 or WP_006574909.1.

TCA cycle III (animals)
- (S)-malate <-> fumarate + H2O in the system. fumarase;fumarate hydratase;fumarase C;fumarase A;fumarase B (EC 4.2.1.2), encoded by WP_006572842.1.
- acetyl-CoA + oxaloacetate + H2O -> citrate + CoA + H+ in the system. citrate synthase (EC 2.3.3.16, 2.3.3.1), encoded by WP_006573590.1 or WP_006574909.1.

anaerobic energy metabolism (invertebrates, mitochondrial)
- (S)-malate <-> fumarate + H2O in the system. fumarase;fumarate hydratase;fumarase C;fumarase A;fumarase B (EC 4.2.1.2), encoded by WP_006572842.1.

pyruvate fermentation to propanoate I
- (S)-malate <-> fumarate + H2O in the system. fumarase;fumarate hydratase;fumarase C;fumarase A;fumarase B (EC 4.2.1.2), encoded by WP_006572842.1.

reductive TCA cycle II
- (S)-malate <-> fumarate + H2O in the system. fumarase;fumarate hydratase;fumarase C;fumarase A;fumarase B (EC 4.2.1.2), encoded by WP_006572842.1.
- CoA + 2 Oxidized-ferredoxins + pyruvate <-> acetyl-CoA + CO2 + H+ + 2 Reduced-ferredoxins in the system. pyruvate synthase;pyruvate:ferredoxin oxidoreductase;pyruvate ferredoxin oxidoreductase;pyruvate-ferredoxin oxidoreductase (EC 1.2.7.1), encoded by WP_006571121.1.

superpathway of glyoxylate cycle and fatty acid degradation
- (S)-malate <-> fumarate + H2O in the system. fumarase;fumarate hydratase;fumarase C;fumarase A;fumarase B (EC 4.2.1.2), encoded by WP_006572842.1.

D-serine degradation
- 2-iminopropanoate + H2O -> ammonium + pyruvate in the system. 2-iminopropanoate deaminase (EC 3.5.99.10), encoded by WP_006572762.1 or WP_006574264.1.

L-cysteine degradation II
- 2-iminopropanoate + H2O -> ammonium + pyruvate in the system. 2-iminopropanoate deaminase (EC 3.5.99.10), encoded by WP_006572762.1 or WP_006574264.1.

L-methionine biosynthesis II (plants)
- 2-iminopropanoate + H2O -> ammonium + pyruvate in the system. 2-iminopropanoate deaminase (EC 3.5.99.10), encoded by WP_006572762.1 or WP_006574264.1.

L-serine degradation
- 2-iminopropanoate + H2O -> ammonium + pyruvate in the system. 2-iminopropanoate deaminase (EC 3.5.99.10), encoded by WP_006572762.1 or WP_006574264.1.

L-tryptophan degradation II (via pyruvate)
- 2-iminopropanoate + H2O -> ammonium + pyruvate in the system. 2-iminopropanoate deaminase (EC 3.5.99.10), encoded by WP_006572762.1 or WP_006574264.1.

felinine and 3-methyl-3-sulfanylbutan-1-ol biosynthesis
- 2-iminopropanoate + H2O -> ammonium + pyruvate in the system. 2-iminopropanoate deaminase (EC 3.5.99.10), encoded by WP_006572762.1 or WP_006574264.1.

glutathione-mediated detoxification I
- 2-iminopropanoate + H2O -> ammonium + pyruvate in the system. 2-iminopropanoate deaminase (EC 3.5.99.10), encoded by WP_006572762.1 or WP_006574264.1.

L-cysteine biosynthesis III (from L-homocysteine)
- 2-iminobutanoate + H+ + H2O -> 2-oxobutanoate + ammonium in the system. 2-iminobutanoate deaminase (EC 3.5.99.10), encoded by WP_006572762.1 or WP_006574264.1.

L-methionine degradation II
- 2-iminobutanoate + H+ + H2O -> 2-oxobutanoate + ammonium in the system. 2-iminobutanoate deaminase (EC 3.5.99.10), encoded by WP_006572762.1 or WP_006574264.1.

L-threonine degradation I
- 2-iminobutanoate + H+ + H2O -> 2-oxobutanoate + ammonium in the system. 2-iminobutanoate deaminase (EC 3.5.99.10), encoded by WP_006572762.1 or WP_006574264.1.
- propanoyl-CoA + phosphate <-> CoA + propanoyl phosphate in the system. phosphate propionyltransferase;phosphate propanoyltransferase (EC 2.3.1.222), encoded by WP_006570651.1 or WP_006572095.1. PMID 17158662.